Nitrogen metabolism in an organism or community that the file does not name
Subsystem of EaedisUSNM41457 (maureencarey/paradigm), a genome-scale metabolic model of an organism or community that the file does not name. It holds 3 reactions and 1 gene.
The model file names no subsystems; reactions are grouped by the subsystem or pathway that their identifiers have in BiGG, VMH, KEGG or MetaCyc, so a group may be only a fragment of its pathway.

1. Urea carboxylase (UREASE), EC 6.3.4.6
   ATP + Bicarbonate + Urea => ADP + Allophanate + H+ + Phosphate  (cytosol)
   Genes: EDEG_01268-t26_1-p1

2. Allophanate hydrolase (ALPHNH), EC 3.5.1.54
   Allophanate + H2O + 3 H+ => 2 CO2 + 2 Ammonium  (cytosol)
   Genes: EDEG_01268-t26_1-p1

3. Glycine cleavage system, cytosol (GLYCL_2), EC 1.8.1.4, 2.1.2.10, 1.4.4.2
   CO2 + 5,10-Methylenetetrahydrofolate + NADH + Ammonium => Glycine + NAD+ + 5,6,7,8-Tetrahydrofolate  (cytosol)